GCA_014131695.1 (dienerlab/2026_strain_course): glycogen biosynthesis I (from ADP-D-Glucose)
Organism: an organism or community that the file does not name
10 reactions and 5 genes.

1. ATP:alpha-D-glucose-1-phosphate adenylyltransferase, EC 2.7.7.27
   ATP + Glucose-1-phosphate <-> PPi + ADPglucose  (cytosol)
   Genes: CP036346_1_2625

2. glycogen synthase (ADPGlc), EC 2.4.1.21
   ADPglucose + glycogen(n-1) -> ADP + Glycogen  (cytosol)
   Genes: CP036346_1_2623

3. 1,4-alpha-glucan branching enzyme, EC 2.4.1.18
   Amylose <-> Glycogen  (cytosol)
   Genes: CP036346_1_2135

4. alpha-D-Glucose 1-phosphate 1,6-phosphomutase, EC 5.4.2.2
   Glucose-1-phosphate <-> D-glucose-6-phosphate  (cytosol)
   Genes: CP036346_1_2139

5. D-Ribose 1,5-phosphomutase, EC 5.4.2.2
   Ribose 1-phosphate <-> ribose-5-phosphate  (cytosol)
   Genes: CP036346_1_1524 or CP036346_1_2139

6. alpha-D-Hexose 1-phosphate 1,6-phosphomutase, EC 5.4.2.2
   alpha-D-Hexose 1-phosphate <-> alpha-D-Hexose 6-phosphate  (cytosol)
   Genes: CP036346_1_2139

7. 1,4-alpha-glucan branching enzyme (glycogen -> bglycogen), EC 2.4.1.18
   branching glycogen -> Glycogen  (cytosol)
   Genes: CP036346_1_2135

8. alpha-D-glucose 1,6-phosphomutase, EC 5.4.2.2
   Glucose-1-phosphate <-> beta-D-Glucose 6-phosphate  (cytosol)
   Genes: CP036346_1_2139

9. D-Ribose 1,5-phosphomutase, EC 5.4.2.2
   Ribose 1-phosphate <-> alpha-D-Ribose 5-phosphate  (cytosol)
   Genes: CP036346_1_1524 or CP036346_1_2139

10. rxn90051_c0, EC 2.4.1.21
   H2O + 4 ATP + 4 Glucose-1-phosphate -> 4 PPi + 4 ADP + glycogen(n-1)  (cytosol)
   Genes: CP036346_1_2623

Genes: CP036346_1_2625, CP036346_1_2139, CP036346_1_1524, CP036346_1_2135, CP036346_1_2623